One subsystem of filtered-Reactions.tbl (DriesClose/Validation-PaRMMoSaHN), a genome-scale metabolic model of an organism or community that the file does not name: 24 reactions and 1 gene.

- H2O + Galactosylglycerol -> Glycerol + Galactose in the cytosol. Galactosylglycerol galactohydrolase (EC 3.2.1.22), encoded by HFBJIN_22410. KEGG R01104; MetaNetX MNXR100115.
- H2O + Galactinol -> Galactose + L-Inositol in the cytosol. 3-O-alpha-D-Galactosyl-1D-myo-inositol galactohydrolase (EC 3.2.1.22), encoded by HFBJIN_22410. KEGG R01194, R06093; MetaNetX MNXR99984.
- H2O + Epimelibiose -> Galactose + D-Mannose in the cytosol. Epimelibiose galactohydrolase (EC 3.2.1.22), encoded by HFBJIN_22410. KEGG R01329, R06142; MetaNetX MNXR97918.
- H2O + Melibiitol -> Sorbitol + Galactose in the cytosol. Melibiitol galactohydrolase (EC 3.2.1.22), encoded by HFBJIN_22410. KEGG R02926; MetaNetX MNXR101463.
- H2O + Stachyose -> Galactose + Melitose in the cytosol. a-galactosidase (stachyose) (EC 3.2.1.22), encoded by HFBJIN_22410. KEGG R03634, R06152; MetaNetX MNXR100010.
- H2O + Melitose -> Sucrose + Galactose in the cytosol. Raffinose galactohydrolase (EC 3.2.1.22), encoded by HFBJIN_22410. KEGG R01103, R06070; MetaNetX MNXR103419.
- H2O + Melitose -> Sucrose + beta D-Galactose in the cytosol. Raffinose galactohydrolase (EC 3.2.1.22), encoded by HFBJIN_22410.
- H2O + Digalactosylceramide <-> Galactose + Cerebroside in the cytosol. alpha-galactosidase, putative / melibiase, putative / alpha-D-galactoside galactohydrolase, putative (EC 3.2.1.22), encoded by HFBJIN_22410.
- H2O + DGDG <-> Galactose + MGDG in the cytosol. alpha-galactosidase, putative / melibiase, putative / alpha-D-galactoside galactohydrolase, putative (EC 3.2.1.22), encoded by HFBJIN_22410.
- H2O + Manninotriose -> Galactose + Melibiose in the cytosol. rxn03838 (EC 3.2.1.22), encoded by HFBJIN_22410. KEGG R05549, R06096; MetaNetX MNXR101747.
- H2O + Melibiose -> D-Glucose + Galactose in the cytosol. melibiose galactohydrolase (EC 3.2.1.22), encoded by HFBJIN_22410. KEGG R01101, R06091; MetaNetX MNXR97317.
- H2O + Melibiose -> beta-D-Glucose + alpha-D-Galactose in the cytosol. alpha-D-galactosidase (EC 3.2.1.22), encoded by HFBJIN_22410.
- H2O + Melibiose -> ALPHA-D-GLUCOSE + alpha-D-Galactose in the cytosol. melibiose galactohydrolase (EC 3.2.1.22), encoded by HFBJIN_22410.
- H2O + Digalactosylceramide -> Galactose + Cerebroside in the cytosol. Digalactosylceramide galactohydrolase (EC 3.2.1.22), encoded by HFBJIN_22410.
- H2O + DGDG -> Galactose + MGDG in the cytosol. Digalactosyl-diacylglycerol galactohydrolase (EC 3.2.1.22), encoded by HFBJIN_22410. KEGG R04470; MetaNetX MNXR108908.
- H2O + Galactosylglycerol -> Glycerol + beta D-Galactose in the cytosol. Galactosylglycerol galactohydrolase (EC 3.2.1.22), encoded by HFBJIN_22410.
- H2O + Galactinol -> L-Inositol + beta D-Galactose in the cytosol. 1-alpha-D-Galactosyl-myo-inositol galactohydrolase (EC 3.2.1.22), encoded by HFBJIN_22410.
- H2O + Epimelibiose -> alpha-D-Galactose + ALPHA-D-MANNOSE in the cytosol. Epimelibiose galactohydrolase (EC 3.2.1.22), encoded by HFBJIN_22410.
- H2O + Melibiitol -> Sorbitol + beta D-Galactose in the cytosol. Melibiitol galactohydrolase (EC 3.2.1.22), encoded by HFBJIN_22410.
- H2O + Stachyose -> Melitose + beta D-Galactose in the cytosol. R03634 (EC 3.2.1.22), encoded by HFBJIN_22410.
- H2O + Digalactosylceramide -> beta D-Galactose + Cerebroside in the cytosol. Digalactosylceramide galactohydrolase (EC 3.2.1.22), encoded by HFBJIN_22410.
- H2O + Digalactosylceramide -> Cerebroside + alpha-D-Galactose in the cytosol. Digalactosylceramide galactohydrolase (EC 3.2.1.22), encoded by HFBJIN_22410.
- H2O + 2,3-Di-O-acyl-1-O-(6-O-alpha-D-galactosyl-beta-D-galactosyl)-D- glycerol -> beta D-Galactose + MGDG in the cytosol. Digalactosyl-diacylglycerol galactohydrolase (EC 3.2.1.22), encoded by HFBJIN_22410.
- H2O + 2,3-Di-O-acyl-1-O-(6-O-alpha-D-galactosyl-beta-D-galactosyl)-D- glycerol -> MGDG + alpha-D-Galactose in the cytosol. Digalactosyl-diacylglycerol galactohydrolase (EC 3.2.1.22), encoded by HFBJIN_22410.

Subsystem: melibiose degradation